One subsystem of Path2Models BMID000000142782, a genome-scale metabolic model of Chlamydia trachomatis L2b/Canada2: 4 reactions and 5 genes.
The model assigns no subsystems; reactions are grouped by the KEGG pathway of their KEGG reaction, so a group may be only a fragment of its pathway. Arrows are two-way because the pipeline did not curate directions.

1. octanoyl-[acp]:sulfur sulfurtransferase, EC 2.8.1.8
   2 5'-deoxyadenosine + 2 L-methionine zwitterion + Lipoyl-[acp] <=> 2 S-adenosyl-L-methionine + 2 a sulfur acceptor + octanoyl-[acyl-carrier protein]  (intracellular)
   Genes: L2BCAN2_00586

2. protein N6-(octanoyl)lysine:sulfur sulfurtransferase, EC 2.8.1.8
   2 5'-deoxyadenosine + 2 L-methionine zwitterion + a [lipoyl-carrier protein] N6-lipoyl-L-lysine <=> 2 S-adenosyl-L-methionine + Protein N6-(octanoyl)lysine + 2 a sulfur acceptor  (intracellular)
   Genes: L2BCAN2_00586

3. R07771, EC 2.7.7.63
   AMP + a [lipoyl-carrier protein] N6-lipoyl-L-lysine <=> lipoyl-AMP(1-) + apoprotein  (intracellular)
   Genes: L2BCAN2_00291 or L2BCAN2_00525

4. ATP:lipoate adenylyltransferase, EC 2.7.7.63
   H(+) + lipoate + ATP <=> diphosphate(3-) + lipoyl-AMP(1-)  (intracellular)
   Genes: L2BCAN2_00291 or L2BCAN2_00525 or MetaCyc_GJU4_299_MONOMER or MetaCyc_GJU4_530_MONOMER

Genes: L2BCAN2_00586, L2BCAN2_00291, L2BCAN2_00525, MetaCyc_GJU4_299_MONOMER, MetaCyc_GJU4_530_MONOMER

Subsystem: Lipoic acid metabolism